1298594.4 (emmamglass/ProbioticsAndWomensHealth): Nicotinate and nicotinamide metabolism
Organism: Veillonella denticariosi JCM 15641
12 reactions and 16 genes.
The model file names no subsystems; reactions are grouped by the subsystem or pathway that their identifiers have in BiGG, VMH, KEGG or MetaCyc, so a group may be only a fragment of its pathway.
The model names genes by KEGG entries, such as nre:BES08_15940. These are probably homologs, not this organism's own genes.

1. NAD diphosphatase (rxn38181_c), EC 3.6.1.22, 3.6.1.9
   H2O + NAD → AMP + 2 H+ + Nicotinamide ribonucleotide  (cytosol)
   Genes: nre:BES08_15940 or hpr:PARA_03980

2. Nicotinamide ribonucleotide phosphohydrolase (rxn30860_c), EC 3.1.3.5
   Nicotinamide ribonucleotide + H2O ⇌ N-Ribosylnicotinamide + Phosphate  (cytosol)
   Genes: vrm:44547418_01062 or lys:LBYS11_07040 or bana:BARAN1_0251 or bpf:BpOF4_05935

3. ATP:N-ribosylnicotinamide 5'-phosphotransferase (rxn01671_c), EC 2.7.1.22
   ATP + N-Ribosylnicotinamide ⇌ ADP + H+ + Nicotinamide ribonucleotide  (cytosol)
   Genes: smf:Smon_0517

4. Nicotinamide-D-ribonucleotide amidohydrolase (rxn01669_c), EC 3.5.1.42
   H2O + Nicotinamide ribonucleotide ⇌ NH3 + Nicotinate ribonucleotide  (cytosol)
   Genes: vrm:44547418_01281

5. Nicotinate D-ribonucleotide phosphohydrolase (rxn02400_c), EC 3.1.3.5
   Nicotinate ribonucleotide + H2O → Nicotinate D-ribonucleoside + Phosphate  (cytosol)
   Genes: vrm:44547418_01062 or lys:LBYS11_07040 or bana:BARAN1_0251 or bpf:BpOF4_05935

6. Nicotinate Phosphoribosyltransferase (rxn31946_c), EC 2.4.2.11
   PPi + Nicotinate ribonucleotide ⇌ PRPP + Niacin  (cytosol)
   Genes: vrm:44547418_00290 or aaxa:NCTC10138_01451

7. Nicotinamidase (rxn38280_c), EC 3.5.1.19, 3.5.1.4
   Nicotinamide + H2O ⇌ NH3 + Niacin  (cytosol)
   Genes: vpr:Vpar_1723

8. Atp:Nicotinamide-Nucleotide Adenylyltransferase, Nucleus (rxn35310_c), EC 2.7.7.1, 2.7.7.18
   ATP + Nicotinate ribonucleotide → Deamido-NAD + PPi  (cytosol)
   Genes: vrm:44547418_00825 or cpro:CPRO_05830 or mul:MUL_3692 or smf:Smon_0517

9. Deamino-NAD+ nucleotidohydrolase (rxn02154_c), EC 3.6.1.22, 3.6.1.9
   H2O + Deamido-NAD ⇌ AMP + 2 H+ + Nicotinate ribonucleotide  (cytosol)
   Genes: nre:BES08_15940 or hpr:PARA_03980

10. Nad(+) Synthetase (rxn32216_c), EC 6.3.1.5, 6.3.5.1
   ATP + NH3 + Deamido-NAD → NAD + PPi + AMP + 2 H+  (cytosol)
   Genes: vrm:44547418_00291

11. Atp:Nicotinamide-Nucleotide Adenylyltransferase, Nucleus (rxn35311_c), EC 2.7.7.1, 2.7.7.18
   ATP + Nicotinamide ribonucleotide ⇌ NAD + PPi  (cytosol)
   Genes: vrm:44547418_00825 or cpro:CPRO_05830 or mul:MUL_3692 or smf:Smon_0517

12. Rxnbwi-19.X (rxn38696_c), EC 2.7.1.23
   ATP + NAD ⇌ NADP + ADP + H+  (cytosol)
   Genes: vrm:44547418_00941